One subsystem of Lreu_ca (Lactobacillus_reuteri_MM41A_GEM), a genome-scale metabolic model of Limosilactobacillus reuteri: 6 reactions and 6 genes.
The model file names no subsystems; reactions are grouped by the subsystem or pathway that their identifiers have in BiGG, VMH, KEGG or MetaCyc, so a group may be only a fragment of its pathway.

reaction | equation | compartment | EC | gene rule | PMID
Glucose 6-phosphate dehydrogenase | D-Glucose 6-phosphate + NADP+ <-> 6-phospho-D-glucono-1,5-lactone + H+ + NADPH | cytosol | 1.1.1.49 | G_MBLCLPDI_01921 | -
6-phosphogluconolactonase | 6-phospho-D-glucono-1,5-lactone + H2O -> 6-Phospho-D-gluconate + H+ | cytosol | 3.1.1.31 | G_MBLCLPDI_00660 | -
Phosphogluconate dehydrogenase | 6-Phospho-D-gluconate + NADP+ -> CO2 + NADPH + D-Ribulose 5-phosphate | cytosol | 1.1.1.44 | G_MBLCLPDI_01922 | -
Ribulose 5-phosphate 3-epimerase | D-Ribulose 5-phosphate <-> D-Xylulose 5-phosphate | cytosol | 5.1.3.1 | G_MBLCLPDI_01299 | -
Ribose-5-phosphate isomerase | Alpha-D-Ribose 5-phosphate <-> D-Ribulose 5-phosphate | cytosol | 5.3.1.6 | G_MBLCLPDI_00325 | -
Glucose 6 phosphate isomerase | D-Glucose 6-phosphate <-> Beta D glucose 6 phosphate | cytosol | 5.3.1.9 | G_MBLCLPDI_00462 | -

Genes: G_MBLCLPDI_01921, G_MBLCLPDI_00462, G_MBLCLPDI_01922, G_MBLCLPDI_00660, G_MBLCLPDI_01299, G_MBLCLPDI_00325

Subsystem: Pentose phosphate pathway